"Folate biosynthesis" in an organism or community that the file does not name
Subsystem of iPfu, Genome-scale metabolic model of Pyrococcus furiosus Strain DSM 3638 (zhanglab/GEM-iPfu), a genome-scale metabolic model of an organism or community that the file does not name. It holds 11 reactions and 5 genes.

- H2O + GTP <-> Formate (For) + 7,8-Dihydroneopterin 3'-triphosphate (H2NTP) in the cytosol. GTP cyclohydrolase IV (GCYH) (EC 3.5.4.16), encoded by PF1832. PMID 22931285, 17032654.
- H2O + 7,8-Dihydroneopterin 3'-triphosphate (H2NTP) -> Acetaldehyde + Inorganic triphosphate + 6-Carboxy-5,6,7,8-tetrahydropterin in the cytosol. 7,8-dihydroneopterin 3-triphosphate acetaldehyde-lyase (6-carboxy-5,6,7,8-tetrahydropterin and triphosphate-forming) (EC 4.1.2.50), encoded by PF0219.
- 7,8-Dihydroneopterin 3'-triphosphate (H2NTP) <-> 6-Hydroxymethyl-7,8-dihydropterin (6-HMD) + Glycolaldehyde triphosphate in the cytosol. 6-pyruvoyl tetrahydropterin synthase (PTPS-III) (EC 4.1.2.60), encoded by PF1278. PMID 22931285, 19395485. "The reference (pmid:22931285) assumed that most Thermococcales use a PTPS-III dependent bypass and provided the reference gene of Pfu. The PTPS-III reaction is R11719 (pmid:19395485)."
- ATP + 6-Hydroxymethyl-7,8-dihydropterin (6-HMD) <-> AMP + 6-Hydroxymethyl-7,8-dihydropterin diphosphate (6-HMDP) in the cytosol. ATP:2-amino-4-hydroxy-6-hydroxymethyl-7,8-dihydropteridine 6-pyrophosphotransferase (EC 2.7.6.3), encoded by PF0930.
- L-Glutamine (Gln-L) + Chorismate -> L-Glutamic acid (Glu-L) + 4-Amino-4-deoxychorismate (ADC) in the cytosol. chorismate:L-glutamine aminotransferase (EC 2.6.1.85), no gene assigned. "two-step reaction (see R00256 + R05552); fill the gap from chorismate (C00251) to produce 4-Aminobenzoate (C00568), which is a precursor for folate biosynthesis."
- ATP + NADPH + L-Glutamic acid (Glu-L) + Proton (H+) + 7,8-Dihydropteroate (DHP) -> NADP + ADP + Phosphate + 5,6,7,8-Tetrahydrofolate (THF) in the cytosol. gapfilling reaction of biosynthesis of Terahydrofolate (THF), no gene assigned. PMID 22536150, 15554970. "The reference (pimd:15554970) show the pathway to produce THF in Archaea using NADPH as cofactor. This gapfilling reaction is based on this pathway."
- 4-Amino-4-deoxychorismate (ADC) -> Pyruvate (Pyr) + 4-Aminobenzoate (4ABZ) in the cytosol. 4-amino-4-deoxychorismate pyruvate-lyase (EC 4.1.3.38), no gene assigned. "fill the gap from chorismate (C00251) to produce 4-Aminobenzoate (C00568), which is a precursor for folate biosynthesis."
- 5-Phospho-alpha-D-ribose 1-diphosphate (PRPP) + 4-Aminobenzoate (4ABZ) -> CO2 + Diphosphate + 4-(B-D-ribofuranosyl)aminobenzene 5'-phosphate in the cytosol. 4-(beta-D-ribofuranosyl)aminobenzene 5'-phosphate synthase (RFA-P synthase) (EC 2.4.2.54), encoded by PF0903. PMID 21634403, 15262968. "The enzyme is involved in biosynthesis of tetrahydromethanopterin in archaea. It was initially thought to use 4-aminobenzoate (as R11102) as a substrate, but was later shown to utilize 4-hydroxybenzoate (as R10337) [pmid:21634403]. The reference gene is MJ_1427 from Methanocaldococcus jannaschii with 0.305 identity to PF0903."
- 5-Phospho-alpha-D-ribose 1-diphosphate (PRPP) + 4-Hydroxybenzoate (4HBZ) -> CO2 + Diphosphate + 4-(beta-D-Ribofuranosyl)phenol 5'-phosphate in the cytosol. 4-(beta-D-ribofuranosyl)aminobenzene 5'-phosphate synthase (RFA-P synthase) (EC 2.4.2.54), encoded by PF0903. PMID 21634403, 15262968. "The enzyme is involved in biosynthesis of tetrahydromethanopterin in archaea. It was initially thought to use 4-aminobenzoate (as R11102) as a substrate, but was later shown to utilize 4-hydroxybenzoate (as R10337) [pmid:21634403]. The reference gene is MJ_1427 from Methanocaldococcus jannaschii with 0.305 identity to PF0903."
- 10-Formyltetrahydrofolate <-> Folinic acid in the cytosol. non-enzymatic isomerizing of 10-Formyl-THF and 5-Fomyl-THF, no gene assigned.
Boundary reactions, cytosol, leaves the system: Glycolaldehyde triphosphate.

Genes: PF1832, PF0930, PF0219, PF0903, PF1278